One subsystem of iG2583_1286 (pascalaldo/bigg_models_data), a genome-scale metabolic model of an organism or community that the file does not name: 12 reactions and 12 genes.
The model file names no subsystems; reactions are grouped by the subsystem or pathway that their identifiers have in BiGG, VMH, KEGG or MetaCyc, so a group may be only a fragment of its pathway.

1. glucose 6-phosphate dehydrogenase, EC 1.1.1.363, 1.1.1.49
   D-Glucose 6-phosphate + NADP+ <=> 6-phospho-D-glucono-1,5-lactone + H+ + NADPH  (cytosol)
   Genes: G2583_2304

2. 6-phosphogluconolactonase, EC 3.1.1.31
   6-phospho-D-glucono-1,5-lactone + H2O => 6-Phospho-D-gluconate + H+  (cytosol)
   Genes: G2583_0933

3. 6-phosphogluconate dehydratase, EC 4.2.1.12
   6-Phospho-D-gluconate => 2-Dehydro-3-deoxy-D-gluconate 6-phosphate + H2O  (cytosol)
   Genes: G2583_2303

4. 2-dehydro-3-deoxy-phosphogluconate aldolase, EC 4.1.2.14, 4.1.2.55
   2-Dehydro-3-deoxy-D-gluconate 6-phosphate => Glyceraldehyde 3-phosphate + Pyruvate  (cytosol)
   Genes: G2583_2302

5. transaldolase, EC 2.2.1.2
   Glyceraldehyde 3-phosphate + Sedoheptulose 7-phosphate <=> D-Erythrose 4-phosphate + D-Fructose 6-phosphate  (cytosol)
   Genes: G2583_2986 or G2583_0008

6. Sedoheptulose 1,7-bisphosphate D-glyceraldehyde-3-phosphate-lyase, EC 4.1.2, 4.1.2.13
   Sedoheptulose 1,7-bisphosphate <=> Dihydroxyacetone phosphate + D-Erythrose 4-phosphate  (cytosol)
   Genes: G2583_3579

7. transketolase, EC 2.2.1.1
   D-Erythrose 4-phosphate + D-Xylulose 5-phosphate <=> D-Fructose 6-phosphate + Glyceraldehyde 3-phosphate  (cytosol)
   Genes: G2583_2987

8. transketolase, EC 2.2.1.1
   alpha-D-Ribose 5-phosphate + D-Xylulose 5-phosphate <=> Glyceraldehyde 3-phosphate + Sedoheptulose 7-phosphate  (cytosol)
   Genes: G2583_2987

9. phosphofructokinase (s7p), EC 2.7.1, 2.7.1.11
   ATP + Sedoheptulose 7-phosphate => ADP + H+ + Sedoheptulose 1,7-bisphosphate  (cytosol)
   Genes: G2583_4720

10. phosphogluconate dehydrogenase, EC 1.1.1.351, 1.1.1.44
   6-Phospho-D-gluconate + NADP+ => CO2 + NADPH + D-Ribulose 5-phosphate  (cytosol)
   Genes: G2583_2553

11. ribulose 5-phosphate 3-epimerase, EC 5.1.3.1
   D-Ribulose 5-phosphate <=> D-Xylulose 5-phosphate  (cytosol)
   Genes: G2583_4083

12. ribose-5-phosphate isomerase, EC 5.3.1.6
   alpha-D-Ribose 5-phosphate <=> D-Ribulose 5-phosphate  (cytosol)
   Genes: G2583_3569

Genes: G2583_2302, G2583_2303, G2583_3579, G2583_2304, G2583_2553, G2583_4720, G2583_0933, G2583_4083, G2583_3569, G2583_2986, G2583_0008, G2583_2987

Subsystem: Pentose phosphate pathway